A KEGG organism pathway
Organism: Delftia sp. UGAL515B_04 (Prokaryotes > Bacteria > Betaproteobacteria > Delftia)
Projected from a reference pathway through KEGG orthologs, so not all of it need apply to this organism.
Only part of this genome's gene assignments is listed here.

[Reactions]
* Enzyme N6-(dihydrolipoyl)lysine => Enzyme N6-(lipoyl)lysine. Enzyme N6-(dihydrolipoyl)lysine + NAD+ <=> Enzyme N6-(lipoyl)lysine + NADH + H+ (R07618, EC 1.8.1.4). Catalysed by dihydrolipoyl dehydrogenase: lpdA (OK021_19450), lpdA (OK021_21635).
* 3-Methylbutanoyl-CoA => 3-Methylcrotonyl-CoA. 3-Methylbutanoyl-CoA + FAD <=> 3-Methylcrotonyl-CoA + FADH2 (R04095, EC 1.3.8.7). Catalysed by acyl-CoA dehydrogenase: OK021_20850.
* (R)-Methylmalonyl-CoA <=> Succinyl-CoA (R00833, EC 5.4.99.2). Catalysed by methylmalonyl-CoA mutase: scpA (OK021_20435).
* (S)-2-Methylbutanoyl-CoA => 2-Methylbut-2-enoyl-CoA. (S)-2-Methylbutanoyl-CoA + Acceptor <=> 2-Methylbut-2-enoyl-CoA + Reduced acceptor (R03172, EC 1.3.8.7). Catalysed by acyl-CoA dehydrogenase: OK021_20850.
* 2-Methylpropanoyl-CoA => 2-Methylprop-2-enoyl-CoA. 2-Methylpropanoyl-CoA + Acceptor <=> 2-Methylprop-2-enoyl-CoA + Reduced acceptor (R02661, EC 1.3.8.7). Catalysed by acyl-CoA dehydrogenase: OK021_20850.

The pathway described above: Valine, leucine and isoleucine degradation - Delftia sp. UGAL515B_04
KEGG pathway delu00280
Class: Metabolism > Amino acid metabolism
